One subsystem of redball (asaldivar93/haematococcus_lacustris), a genome-scale metabolic model of an organism or community that the file does not name: 6 reactions and 8 genes.

- ATP + L-Glutamate → ADP + L-Glutamate 5-phosphate in the cytoplasm. glutamate 5-kinase (EC 2.7.2.11), no gene assigned.
- Carbamoyl phosphate + L-Ornithine → L-Citrulline + Phosphate in the cytoplasm. ornithine carbamoyltransferase (EC 2.1.3.3), encoded by KAJ9505161.1 or KAJ9528313.1.
- L-Aspartate + ATP + L-Citrulline → AMP + N(omega)-(L-Arginino)succinate + 2 H+ + Diphosphate in the cytoplasm. argininosuccinate synthase (EC 6.3.4.5), encoded by KAJ9505595.1 or KAJ9510431.1 or KAJ9528223.1 or KAJ9528759.1.
- N(omega)-(L-Arginino)succinate → L-Arginine + Fumarate in the cytoplasm. argininosuccinate lyase (EC 4.3.2.1), encoded by KAJ9522528.1 or KAJ9523013.1.
- Carbamoyl phosphate + L-Ornithine ⇌ L-Citrulline + Phosphate in the chloroplast. ornithine carbamoyltransferase, chloroplast (EC 2.1.3.3), encoded by KAJ9505161.1 or KAJ9528313.1.
- Carbamoyl phosphate + L-Ornithine ⇌ L-Citrulline + Phosphate in the mitochondrion. ornithine carbamoyltransferase, mitochondrial (EC 2.1.3.3), encoded by KAJ9505161.1 or KAJ9528313.1.

Genes: KAJ9522528.1, KAJ9523013.1, KAJ9505595.1, KAJ9510431.1, KAJ9528223.1, KAJ9528759.1, KAJ9505161.1, KAJ9528313.1

Subsystem: G_Arginine and proline metabolism;Urea cycle and metabolism of amino groups